28118.6 (emmamglass/Bacterial_Pathogens_GENRE_Database): Alanine, aspartate and glutamate metabolism
Organism: Odoribacter splanchnicus
19 reactions and 35 genes.
The model file names no subsystems; reactions are grouped by the subsystem or pathway that their identifiers have in BiGG, VMH, KEGG or MetaCyc, so a group may be only a fragment of its pathway.
Identifiers like avc:NCTC10951_01568 are KEGG genes, often of other species, which seem to stand in for this genome's matching genes.

reaction | equation | compartment | EC | gene rule | PMID
rxn00278_c: L-Alanine:NAD+ oxidoreductase (deaminating) | H2O + NAD + L-Alanine <-> NADH + NH3 + Pyruvate + H+ | cytosol | 1.4.1.1 | avc:NCTC10951_01568 or osp:Odosp_2655 or osp:Odosp_0782 | -
rxn33563_c: (S)-1-Pyrroline-5-Carboxylate:Nadp+ Oxidoreductase | 2 H2O + NADP + 1-Pyrroline-5-carboxylate <-> NADPH + L-Glutamate + H+ | cytosol | 1.5.1.12 | osp:Odosp_1952 | -
rxn19836_c: Glutamate-Ammonia Ligase | ATP + NH3 + L-Glutamate -> ADP + Phosphate + L-Glutamine + H+ | cytosol | 6.3.1.2 | osp:Odosp_1211 or osp:Odosp_2805 or osp:Odosp_3141 | -
rxn30680_c: GLUN | H2O + L-Glutamine -> NH3 + L-Glutamate | cytosol | 3.5.1.2, 3.5.1.38, 6.3.5.4 | osp:Odosp_1505 or osp:Odosp_0379 or osp:Odosp_0124 or osp:Odosp_2744 or ctc:CTC_01706 or osp:Odosp_2745 or osp:Odosp_0945 or haxi:HAALTHF_04080n | -
rxn32901_c: 1-Pyrroline-5-Carboxylate Dehydrogenase | 2 H2O + NAD + 1-Pyrroline-5-carboxylate <-> NADH + L-Glutamate + H+ | cytosol | 1.5.1.12 | osp:Odosp_1952 | -
rxn34786_c: GLUDC | L-Glutamate + H+ -> GABA + CO2 | cytosol | 4.1.1.15 | osp:Odosp_1307 | -
rxn27887_c: Glutamate Dehydrogenase 2 | H2O + NADP + L-Glutamate <-> NADPH + NH3 + 2-Oxoglutarate + H+ | cytosol | 1.4.1.3, 1.4.1.4 | mbj:KQ51_01037 or osp:Odosp_2250 or osp:Odosp_1327 or osp:Odosp_2826 | -
rxn31885_c: 2-Oxoglutaramate amidohydrolase | 2-Oxoglutaramate + H2O <-> NH3 + 2-Oxoglutarate | cytosol | 3.5.1.-, 3.5.1.111, 3.5.1.3 | osp:Odosp_0440 | -
rxn30355_c: 2-oxoglutarate-glutamate aminotransferase | 2-Oxoglutarate + L-Aspartate <-> L-Glutamate + Oxaloacetate | cytosol | 2.6.1.1 | osp:Odosp_2707 or gac:GACE_1453 or osp:Odosp_3285 | -
rxn27889_c: GOGAT | NADP + 2 L-Glutamate <-> NADPH + 2-Oxoglutarate + L-Glutamine + H+ | cytosol | 1.4.1.13 | osp:Odosp_1327 | -
rxn38046_c: AS | H2O + ATP + L-Aspartate + L-Glutamine -> L-Asparagine + PPi + AMP + L-Glutamate + 2 H+ | cytosol | 6.3.5.4 | osp:Odosp_0954 | -
rxn32371_c: Glucosamine--Fructose-6-Phosphate Aminotransferase (Isomerizing) | L-Glutamine + D-fructose-6-phosphate <-> D-Glucosamine phosphate + L-Glutamate | cytosol | 2.6.1.16 | osp:Odosp_0644 | -
rxn30618_c: ASNN | H2O + L-Asparagine -> NH3 + L-Aspartate | cytosol | 3.5.1.1, 3.5.1.38 | osp:Odosp_2824 or osp:Odosp_0665 | -
rxn27717_c: ARGSS | ATP + L-Aspartate + Citrulline -> L-Argininosuccinate + PPi + AMP + 2 H+ | cytosol | 6.3.4.5 | bbl:BLBBGE_313 or osp:Odosp_2807 | -
rxn27716_c: 2-(Nomega-L-arginino)succinate arginine-lyase (fumarate-forming) | L-Argininosuccinate <-> L-Arginine + Fumarate | cytosol | 4.3.2.1 | osp:Odosp_2812 | -
rxn00347_c: L-Aspartate ammonia-lyase | L-Aspartate <-> NH3 + Fumarate | cytosol | 3.5.1.38, 4.3.1.1 | osp:Odosp_1959 or nev:NTE_00759 | -
rxn32053_c: L-ASPARTATE-OXIDASE-RXN | H2O + O2 + L-Aspartate -> NH3 + H2O2 + Oxaloacetate | cytosol | 1.4.3.16, 1.4.3.2 | osp:Odosp_0837 | -
rxn24177_c: 2-Oxosuccinamate amidohydrolase | 2-Oxosuccinamate + H2O <-> NH3 + Oxaloacetate | cytosol | 3.5.1.-, 3.5.1.3 | osp:Odosp_0440 | -
rxn00340_c: L-Aspartate:ammonia ligase (AMP-forming) | ATP + NH3 + L-Aspartate -> PPi + AMP + 2 H+ + L-Asparagine | cytosol | 6.3.1.1, 6.3.5.4 | osp:Odosp_2167 | -